Gut microbiome atlas model msp_0785: Phenylalanine metabolism
Organism: Collinsella tanakaei (metagenomic species pangenome msp_0785)
5 reactions.
The model file names no subsystems; reactions are grouped by the subsystem or pathway that their identifiers have in BiGG, VMH, KEGG or MetaCyc, so a group may be only a fragment of its pathway.

- NAD + CoA + Acetaldehyde → NADH + Acetyl-CoA + H+ in the cytosol. acetaldehyde:NAD+ oxidoreductase (CoA-acetylating) (EC 1.2.1.10), no gene assigned.
- 2-Oxoglutarate + L-Phenylalanine ⇌ L-Glutamate + Phenylpyruvate in the cytosol. L-Phenylalanine:2-oxoglutarate aminotransferase (EC 2.6.1.1, 2.6.1.1, 2.6.1.9, 2.6.1.5, 2.6.1.57, 2.6.1.58, 2.6.1.9), no gene assigned.
- L-Phenylalanine + H+ → CO2 + Phenethylamine in the cytosol. L-Phenylalanine carboxy-lyase (EC 4.1.1.28, 4.1.1.53), no gene assigned.
- H2O + Hippurate ⇌ Glycine + Benzoate in the cytosol. N-Benzoylglycine amidohydrolase (EC 3.5.1.32), no gene assigned.
- NADH + H+ + 3-Oxoadipyl-CoA → NAD + (3S)-3-Hydroxyadipyl-CoA in the cytosol. (S)-3-hydroxyacyl-CoA:NAD+ oxidoreductase (EC 1.1.1.35), no gene assigned.